Thioalkalivibrio_SEED_model (Leosair/MetNet): Cyanoamino acid metabolism
Organism: an organism or community that the file does not name
3 reactions and 4 genes.
The model file names no subsystems; reactions are grouped by the subsystem or pathway that their identifiers have in BiGG, VMH, KEGG or MetaCyc, so a group may be only a fragment of its pathway.

1. (5-Glutamyl)-peptide:amino-acid 5-glutamyltransferase, EC 2.3.2.2
   L-Glutamate + L-3-Cyanoalanine <=> H2O + gamma-Glutamyl-beta-cyanoalanine  (cytosol_0)
   Genes: fig.6666666.1085954.peg.2454 or fig.6666666.1085954.peg.97

2. formamide hydro lyase cyanide forming, EC 2.7.1.59, 4.2.1.66, 5.1.3.8
   Formamide <=> H2O + HCN  (cytosol_0)
   Genes: fig.6666666.1085954.peg.1887

3. (Z)-phenylacetaldehyde-oxime hydro-lyase, EC 4.99.1.7
   (Z)-Phenylacetaldehyde oxime <=> H2O + Benzyl cyanide  (cytosol_0)
   Genes: fig.6666666.1085954.peg.2348